Alanine, aspartate and glutamate metabolism - Campylobacter jejuni subsp. jejuni 00-6200
KEGG pathway cjw00250
Organism: Campylobacter jejuni subsp. jejuni 00-6200 (Prokaryotes > Bacteria > Campylobacterota > Campylobacter)
The steps and any description are KEGG's general ones. This genome's genes are matched to them by orthology.
Class: Metabolism > Amino acid metabolism

Reactions:
L-Glutamate <=> Ammonia + 2-Oxoglutarate. L-Glutamate + NADP+ + H2O <=> 2-Oxoglutarate + Ammonia + NADPH + H+ (R00248, EC 1.4.1.13). Catalysed by glutamate synthase (NADPH) large chain: PJ18_00035; glutamate synthase (NADPH) small chain: PJ18_00040.
L-Glutamine + 2-Oxoglutarate => L-Glutamate. 2 L-Glutamate + NADP+ <=> L-Glutamine + 2-Oxoglutarate + NADPH + H+ (R00114, EC 1.4.1.13). Catalysed by glutamate synthase (NADPH) large chain: PJ18_00035; glutamate synthase (NADPH) small chain: PJ18_00040.
L-Glutamate => L-Glutamine. ATP + L-Glutamate + Ammonia <=> ADP + Orthophosphate + L-Glutamine (R00253, EC 6.3.1.2). Catalysed by glutamine synthetase: PJ18_03455.
L-Glutamine => Ammonia + L-Glutamate. L-Glutamine + H2O <=> L-Glutamate + Ammonia (R00256, EC 3.5.1.2, 6.3.5.5). Catalysed by carbamoyl-phosphate synthase large subunit: carB (PJ18_01340); carbamoyl-phosphate synthase small subunit: PJ18_07590; phosphoribosylformylglycinamidine synthase subunit PurQ / glutaminase: PJ18_02560.
L-Glutamine => Carbamoyl phosphate. 2 ATP + L-Glutamine + HCO3- + H2O <=> 2 ADP + Orthophosphate + L-Glutamate + Carbamoyl phosphate (R00575, EC 6.3.5.5). Catalysed by carbamoyl-phosphate synthase large subunit: carB; carbamoyl-phosphate synthase small subunit: PJ18_07590.
L-Glutamine => D-Glucosamine 6-phosphate. L-Glutamine + D-Fructose 6-phosphate <=> L-Glutamate + D-Glucosamine 6-phosphate (R00768, EC 2.6.1.16). Catalysed by glutamine---fructose-6-phosphate transaminase (isomerizing): PJ18_07010.
L-Glutamine => 5-Phosphoribosylamine. 5-Phosphoribosylamine + Diphosphate + L-Glutamate <=> L-Glutamine + 5-Phospho-alpha-D-ribose 1-diphosphate + H2O (R01072, EC 2.4.2.14). Catalysed by amidophosphoribosyltransferase: PJ18_01005.
(S)-1-Pyrroline-5-carboxylate <=> L-Glutamate. (S)-1-Pyrroline-5-carboxylate + NAD+ + 2 H2O <=> L-Glutamate + NADH + H+ (R00707, EC 1.2.1.88). Catalysed by RHH-type transcriptional regulator, proline utilization regulon repressor / proline dehydrogenase / delta 1-pyrroline-5-carboxylate dehydrogenase: PJ18_07635.
(S)-1-Pyrroline-5-carboxylate <=> L-Glutamate. (S)-1-Pyrroline-5-carboxylate + NADP+ + 2 H2O <=> L-Glutamate + NADPH + H+ (R00708, EC 1.2.1.88). Catalysed by RHH-type transcriptional regulator, proline utilization regulon repressor / proline dehydrogenase / delta 1-pyrroline-5-carboxylate dehydrogenase: PJ18_07635.
L-Aspartate <=> Oxaloacetate. L-Aspartate + 2-Oxoglutarate <=> Oxaloacetate + L-Glutamate (R00355, EC 2.6.1.1). Catalysed by aspartate aminotransferase: PJ18_03755.
L-Asparagine => L-Aspartate. L-Asparagine + H2O <=> L-Aspartate + Ammonia (R00485, EC 3.5.1.1). Catalysed by L-asparaginase: PJ18_00140.
L-Aspartate => Fumarate. L-Aspartate <=> Fumarate + Ammonia (R00490, EC 4.3.1.1). Catalysed by aspartate ammonia-lyase: aspA (PJ18_00445).
L-Aspartate => N6-(1,2-Dicarboxyethyl)-AMP. GTP + IMP + L-Aspartate <=> GDP + Orthophosphate + N6-(1,2-Dicarboxyethyl)-AMP (R01135, EC 6.3.4.4). Catalysed by adenylosuccinate synthase: PJ18_07610.
N6-(1,2-Dicarboxyethyl)-AMP => Fumarate. N6-(1,2-Dicarboxyethyl)-AMP <=> Fumarate + AMP (R01083, EC 4.3.2.2). Catalysed by adenylosuccinate lyase: PJ18_00110.
L-Aspartate => N-Carbamoyl-L-aspartate. Carbamoyl phosphate + L-Aspartate <=> Orthophosphate + N-Carbamoyl-L-aspartate (R01397, EC 2.1.3.2). Catalysed by aspartate carbamoyltransferase catalytic subunit: PJ18_05445.
L-Aspartate => N-(L-Arginino)succinate. ATP + L-Citrulline + L-Aspartate <=> AMP + Diphosphate + N-(L-Arginino)succinate (R01954, EC 6.3.4.5). Catalysed by argininosuccinate synthase: PJ18_03305.
N-(L-Arginino)succinate => Fumarate. N-(L-Arginino)succinate <=> Fumarate + L-Arginine (R01086, EC 4.3.2.1). Catalysed by argininosuccinate lyase: PJ18_04570.
